# Sulfur metabolism - Methylorubrum extorquens CM4
KEGG pathway mch00920
Organism: Methylorubrum extorquens CM4 (Prokaryotes > Bacteria > Alphaproteobacteria > Methylorubrum)
Derived from the reference map by orthology, which does not show that the pathway is active here.
Class: Metabolism > Energy metabolism

[Assimilatory sulfate reduction, sulfate => H2S (module M00176, complete in this genome)]
Step 1: Sulfate <=> Adenylyl sulfate. ATP + Sulfate <=> Diphosphate + Adenylyl sulfate (R00529, EC 2.7.7.4). Catalysed by sulfate adenylyltransferase subunit 1: Mchl_2508; sulfate adenylyltransferase subunit 2: Mchl_2509.
Step 2: Adenylyl sulfate => 3'-Phosphoadenylyl sulfate. ATP + Adenylyl sulfate <=> ADP + 3'-Phosphoadenylyl sulfate (R00509, EC 2.7.1.25). Catalysed by adenylylsulfate kinase: Mchl_4775, Mchl_3825.
Step 3: 3'-Phosphoadenylyl sulfate => Sulfite. Thioredoxin + 3'-Phosphoadenylyl sulfate <=> Thioredoxin disulfide + Sulfite + Adenosine 3',5'-bisphosphate (R02021, EC 1.8.4.8). Catalysed by phosphoadenosine phosphosulfate reductase: Mchl_2510.
Step 4: Sulfite <=> Hydrogen sulfide. Hydrogen sulfide + 3 NADP+ + 3 H2O <=> Sulfite + 3 NADPH + 3 H+ (R00858, EC 1.8.1.2). Catalysed by sulfite reductase (NADPH) flavoprotein alpha-component: Mchl_2512, Mchl_4954; sulfite reductase (NADPH) hemoprotein beta-component: Mchl_2513.

[Cysteine biosynthesis, serine => cysteine (module M00021, complete in this genome)]
Step 1: L-Serine => O-Acetyl-L-serine. L-Serine + Acetyl-CoA <=> O-Acetyl-L-serine + CoA (R00586, EC 2.3.1.30). Catalysed by serine O-acetyltransferase: Mchl_2387, Mchl_1336.
Step 2: O-Acetyl-L-serine + Hydrogen sulfide => L-Cysteine. O-Acetyl-L-serine + Hydrogen sulfide <=> L-Cysteine + Acetate (R00897, EC 2.5.1.47). Catalysed by cysteine synthase: Mchl_0204, Mchl_0937, Mchl_1666.

[Dimethylsulfoniopropionate (DMSP) degradation, demethylation pathway, DMSP => methanethiol (module M00990, partly present)]
Step 1: S,S-Dimethyl-beta-propiothetin => 3-(Methylthio)propanoate. Reaction R10333. No gene is listed for this step.
Step 2: 3-(Methylthio)propanoate => 3-(Methylthio)propanoyl-CoA. ATP + 3-(Methylthio)propanoate + CoA <=> AMP + Diphosphate + 3-(Methylthio)propanoyl-CoA (R10820, EC 6.2.1.44). Catalysed by 3-(methylthio)propionyl---CoA ligase: Mchl_4540.
Step 3: 3-(Methylthio)propanoyl-CoA => 3-(Methylthio)acryloyl-CoA. 3-(Methylthio)propanoyl-CoA + Acceptor <=> 3-(Methylthio)acryloyl-CoA + Reduced acceptor (R11130, EC 1.3.99.41). Catalysed by 3-(methylsulfanyl)propanoyl-CoA dehydrogenase: Mchl_4472, Mchl_3569.
Step 4: 3-(Methylthio)acryloyl-CoA => Methanethiol + Acetaldehyde. Reaction R10936. No gene is listed for this step.

[Further reactions]
  Thiosulfate => Sulfate. Thiosulfate + 5 H2O + 8 Ferricytochrome c <=> 2 Sulfate + 8 Ferrocytochrome c + 10 H+ (R10151). Catalysed by sulfane dehydrogenase subunit SoxC: Mchl_3664; sulfur-oxidizing protein SoxY: Mchl_2111; S-disulfanyl-L-cysteine oxidoreductase SoxD: Mchl_3665.
  3'-Phosphoadenylyl sulfate => Adenylyl sulfate. 3'-Phosphoadenylyl sulfate + H2O <=> Adenylyl sulfate + Orthophosphate (R00508, EC 3.1.3.7). Catalysed by 3'(2'), 5'-bisphosphate nucleotidase: Mchl_1807.
  Sulfite => Sulfate. Sulfite + H2O + 2 Ferricytochrome c <=> Sulfate + 2 Ferrocytochrome c + 2 H+ (R00528, EC 1.8.2.1). Catalysed by sulfite dehydrogenase (cytochrome) subunit B: Mchl_5387; sulfite dehydrogenase (cytochrome) subunit A: Mchl_5388.
  Sulfite => Sulfate. Sulfite + Oxygen + H2O <=> Sulfate + Hydrogen peroxide (R00533, EC 1.8.3.1). Catalysed by sulfite oxidase: Mchl_4218.
  O-Succinyl-L-homoserine + Hydrogen sulfide => Succinate + L-Homocysteine. O-Succinyl-L-homoserine + Hydrogen sulfide <=> L-Homocysteine + Succinate (R01288, EC 2.5.1.48). Catalysed by cystathionine gamma-synthase: Mchl_3084.
  Hydrogen sulfide => Polysulfide. n Hydrogen sulfide + n Quinone <=> Polysulfide + n Hydroquinone (R10152, EC 1.8.5.4). Catalysed by sulfide:quinone oxidoreductase: Mchl_4148.
  Thiosulfate => Sulfite. Thiosulfate + Cyanide ion <=> Sulfite + Thiocyanate (R01931, EC 2.8.1.1). Catalysed by thiosulfate/3-mercaptopyruvate sulfurtransferase: Mchl_2791.
  L-Homoserine => O-Succinyl-L-homoserine. Succinyl-CoA + L-Homoserine <=> CoA + O-Succinyl-L-homoserine (R01777, EC 2.3.1.46). Catalysed by homoserine O-acetyltransferase/O-succinyltransferase: Mchl_4434, Mchl_2096, Mchl_3685; homoserine O-succinyltransferase/O-acetyltransferase: Mchl_5066.
  Alkanesulfonate => Sulfite. Alkanesulfonate + Reduced FMN + Oxygen <=> Aldehyde + FMN + Sulfite + H2O (R07210, EC 1.14.14.5). Catalysed by FMN reductase: Mchl_3713; alkanesulfonate monooxygenase: Mchl_1331, Mchl_3717, Mchl_3667.
  Dimethyl sulfone => Methanesulfonic acid. Dimethyl sulfone + 2 Reduced FMN + 2 Oxygen <=> Methanesulfonic acid + Formaldehyde + 2 FMN + 2 H2O (R10203, EC 1.14.14.35). Catalysed by dimethylsulfone monooxygenase: Mchl_3956.
  Methanesulfonic acid => Sulfite. Methanesulfonic acid + Reduced FMN + Oxygen <=> FMN + Sulfite + H2O + Formaldehyde (R10206, EC 1.14.14.34, 1.14.14.5). Catalysed by FMN reductase: Mchl_3713; alkanesulfonate monooxygenase: Mchl_1331, Mchl_3717, Mchl_3667.

[Other genes on the map]
  Mchl_0592: sulfate ABC transporter, periplasmic sulfate-binding protein [K23163]
  Mchl_0593: sulfate ABC transporter, inner membrane subunit CysT [K02046]
  Mchl_0594: sulfate ABC transporter, inner membrane subunit CysW [K02047]
  Mchl_0595: sulfate ABC transporter, ATPase subunit [K02045; EC 7.3.2.3]
  Mchl_0381: aliphatic sulfonates family ABC transporter, periplsmic ligand-binding protein [K15553]
  Mchl_1332: aliphatic sulfonates family ABC transporter, periplsmic ligand-binding protein [K15553]
  Mchl_3718: aliphatic sulfonates family ABC transporter, periplsmic ligand-binding protein [K15553]
  Mchl_3714: aliphatic sulfonates family ABC transporter, periplsmic ligand-binding protein [K15553]
  Mchl_3719: aliphatic sulfonates family ABC transporter, periplsmic ligand-binding protein [K15553]
  Mchl_3666: aliphatic sulfonates family ABC transporter, periplsmic ligand-binding protein [K15553]
  Mchl_3663: ABC-type nitrate/sulfonate/bicarbonate transport systems periplasmic components-like protein [K15553]
  Mchl_1329: ABC transporter substrate-binding protein [K15553]
  Mchl_4846: ABC-type nitrate/sulfonate/bicarbonate transport systems periplasmic components-like protein [K15553]
  Mchl_4200: ABC transporter substrate-binding protein [K15553]
  Mchl_3672: putative ABC transporter, substrate-binding protein [K15553]
  Mchl_3715: binding-protein-dependent transport systems inner membrane component [K15554]
  Mchl_0379: binding-protein-dependent transport systems inner membrane component [K15554]
  Mchl_4847: binding-protein-dependent transport systems inner membrane component [K15554]
  Mchl_1328: binding-protein-dependent transport systems inner membrane component [K15554]
  Mchl_4201: binding-protein-dependent transport systems inner membrane component [K15554]
  Mchl_3671: binding-protein-dependent transport systems inner membrane component [K15554]
  Mchl_3716: ABC transporter related [K15555; EC 7.6.2.14]
  Mchl_0378: ABC transporter related [K15555; EC 7.6.2.14]
  Mchl_4848: Sigma 54 interacting domain protein [K15555; EC 7.6.2.14]
  Mchl_1327: ABC transporter related [K15555; EC 7.6.2.14]
  Mchl_4202: ABC transporter related [K15555; EC 7.6.2.14]
  Mchl_3670: ABC transporter related [K15555; EC 7.6.2.14]

[Modules complete in this genome]
  Cysteine biosynthesis, serine => cysteine (M00021)
  Assimilatory sulfate reduction, sulfate => H2S (M00176)
